Model Exported from COBRA Toolbox (jensenlab/BacterAI), a genome-scale metabolic model of an organism or community that the file does not name: subsystems with one or two reactions
The model file names no subsystems; reactions are grouped by the subsystem or pathway that their identifiers have in BiGG, VMH, KEGG or MetaCyc, so a group may be only a fragment of its pathway.

(aminomethyl)phosphonate degradation
- H2O + PPi -> 2 Phosphate + H+ in the cytosol. Pyrophosphate phosphohydrolase (EC 3.6.1.1), encoded by SMU_1687.

Riboflavin metabolism
- ATP + Riboflavin -> ADP + FMN + H+ in the cytosol. ATP:riboflavin 5'-phosphotransferase (EC 2.7.1.26), encoded by SMU_1143c.
- ATP + FMN -> PPi + FAD in the cytosol. ATP:FMN adenylyltransferase (EC 2.7.7.2), encoded by SMU_1143c.

Phenylalanine metabolism
- NAD + CoA + Acetaldehyde <-> NADH + Acetyl-CoA + H+ in the cytosol. acetaldehyde:NAD+ oxidoreductase (CoA-acetylating) (EC 1.2.1.10), encoded by SMU_148.
- L-Glutamate + Phenylpyruvate <-> 2-Oxoglutarate + L-Phenylalanine in the cytosol. L-Phenylalanine:2-oxoglutarate aminotransferase (EC 2.6.1.9), encoded by SMU_1273.

Taurine and hypotaurine metabolism
- ATP + Acetate <-> ADP + Acetylphosphate in the cytosol. ATP:acetate phosphotransferase (EC 2.7.2.1), encoded by SMU_1978.
- CoA + Acetylphosphate <-> Phosphate + Acetyl-CoA in the cytosol. Acetyl-CoA:orthophosphate acetyltransferase (EC 2.3.1.8), encoded by SMU_1043c.

D-Alanine metabolism
- L-Alanine <-> D-Alanine in the cytosol. L-Alanine racemase (EC 5.1.1.1), encoded by SMU_1834.
- ATP + 2 D-Alanine -> ADP + Phosphate + H+ + Ala-Ala in the cytosol. D-AlanineD-Alanine ligase (ADP-forming) (EC 6.3.2.4), encoded by SMU_599.

Ubiquinone and other terpenoid-quinone biosynthesis
- L-Glutamate + p-hydroxyphenylpyruvate <-> 2-Oxoglutarate + L-Tyrosine in the cytosol. L-Tyrosine:2-oxoglutarate aminotransferase (EC 2.6.1.9), encoded by SMU_1273.

pyruvate fermentation to acetate and lactate I
- NAD + CoA + Pyruvate -> NADH + CO2 + Acetyl-CoA in the cytosol. pyruvate:NAD+ 2-oxidoreductase (CoA-acetylating) (EC 1.2.4.1, 2.3.1.12, 1.8.1.4), encoded by SMU_1421 and SMU_1422 and SMU_1423 and SMU_1424.

Carbon fixation in photosynthetic organisms
- D-fructose-6-phosphate + Glyceraldehyde3-phosphate <-> D-Xylulose5-phosphate + D-Erythrose4-phosphate in the cytosol. D-Fructose 6-phosphate:D-glyceraldehyde-3-phosphate glycolaldehyde (EC 2.2.1.1), encoded by SMU_291.

Synthesis and degradation of ketone bodies
- H2O + Acetyl-CoA + Acetoacetyl-CoA -> CoA + H+ + Hydroxymethylglutaryl-CoA in the cytosol. (S)-3-Hydroxy-3-methylglutaryl-CoA acetoacetyl-CoA-lyase (EC 2.3.3.10), encoded by SMU_943c.

superpathway of branched chain amino acid biosynthesis
- NADPH + H+ + (S)-2-Acetolactate <-> NADP + (R)-2,3-Dihydroxy-isovalerate in the cytosol. (R)-2,3-Dihydroxy-3-methylbutanoate:NADP+ oxidoreductase (isomerizing) (EC 1.1.1.86), encoded by SMU_233.

superpathway of chorismate metabolism
- H2O + GTP -> Formate + H+ + 7,8-Dihydroneopterin 3-triphosphate in the cytosol. GTP 7,8-8,9-dihydrolase (EC 3.5.4.16), encoded by SMU_968.

Ascorbate and aldarate metabolism
- H2O + L-Ascorbate 6-phosphate -> 3-keto-L-gulonate-6-phosphate in the cytosol. L-ascorbate 6-phosphate lactonase (EC 3.1.1.-), encoded by SMU_290.

Butirosin and neomycin biosynthesis
- NADPH + FMN + 2 H+ -> NADP + FMNH2 in the cytosol. FMNH2:NADP+ oxidoreductase (EC 1.5.1.39), encoded by SMU_1602.

Nitrogen metabolism
- H2O + CO2 <-> H+ + H2CO3 in the cytosol. Carbonic acid hydro-lyase (EC 4.2.1.1), encoded by SMU_1595 or SMU_328.

Fatty Acid Degradation
- 2 Acetyl-CoA <-> CoA + Acetoacetyl-CoA in the cytosol. Acetyl-CoA:acetyl-CoA C-acetyltransferase (EC 2.3.1.9), encoded by SMU_Gap4.

Sulfur metabolism
- 3-phosphoadenylyl sulfate + Reduced thioredoxin <-> Adenosine 3-5-bisphosphate + H+ + Sulfite + Oxidized thioredoxin in the cytosol. adenosine 3',5'-bisphosphate,sulfite:oxidized-thioredoxin oxidoreductase (EC 1.8.4.8), encoded by SMU_Gap8.
- 3 NADPH + 3 H+ + Sulfite -> 3 H2O + 3 NADP + H2S in the cytosol. hydrogen-sulfide:NADP+ oxidoreductase (EC 1.8.1.2), encoded by SMU_Gap9.

superoxide radicals degradation
- 2 H+ + 2 Superoxide anion -> Oxygen + Hydrogen peroxide in the cytosol. Superoxide:superoxide oxidoreductase (EC 1.15.1.1), encoded by SMU_629.

acetoin degradation
- NAD + CoA + (R)-Acetoin -> NADH + Acetyl-CoA + H+ + Acetaldehyde in the cytosol. Acetoin dehydrogenase (EC 2.3.1.190), encoded by SMU_127 and SMU_128 and SMU_129 and SMU_130.
- NAD + CoA + (S)-Acetoin -> NADH + Acetyl-CoA + H+ + Acetaldehyde in the cytosol. Acetoin dehydrogenase (EC 2.3.1.190), encoded by SMU_127 and SMU_128 and SMU_129 and SMU_130.

Biomass and maintenance functions
- H2O + ATP -> ADP + Phosphate + H+ in the cytosol. ATP maintenance requirement (EC 3.6.1.15, 3.6.1.3, 3.6.1.5), no gene assigned.